Cardiolipin Biosynthesis CL(20:4(5Z,8Z,11Z,14Z)/14:0/18:0/18:2(9Z,12Z)) (SMP0307687)

Organism: Mus musculus
Category: Metabolite Pathway / Metabolic

Reactions among these elements
1. Dihydroxyacetone phosphate + NADH => Glycerol 3-phosphate + NAD; enzyme: Glycerol-3-phosphate dehydrogenase [NAD(+)], cytoplasmic (Gpd1)
2. Arachidonyl-CoA + Glycerol 3-phosphate => Coenzyme A + LysoPA(20:4(5Z,8Z,11Z,14Z)/0:0); enzyme: Glycerol-3-phosphate acyltransferase (Gpam)

Proteins
Glycerol-3-phosphate dehydrogenase [NAD(+)], cytoplasmic (Gpd1, P13707); Glycerol-3-phosphate dehydrogenase [NAD(+)], cytoplasmic (Gpd1, Q5DTS5); 1-Acyl-sn-glycerol-3-phosphate acyltransferase epsilon (Agpat5, Q9D1E8); 1-acyl-sn-glycerol-3-phosphate acyltransferase epsilon (Agpat5, Q8CGN6); Phosphatidate cytidylyltransferase 2 (Cds2, Q99L43); Phosphatidate cytidylyltransferase 2 (Cds2, Q6NSU1); CDP-diacylglycerol--glycerol-3-phosphate 3-phosphatidyltransferase, mitochondrial (Pgs1, Q8BHF7); CDP-diacylglycerol--glycerol-3-phosphate 3-phosphatidyltransferase, mitochondrial (Pgs1, Q8R4R7); Phosphatidylglycerophosphatase and protein-tyrosine phosphatase 1 (Ptpmt1, Q66GT5); Phosphatidylglycerophosphatase and protein-tyrosine phosphatase 1 (Ptpmt1, Q9D622); Glycerol-3-phosphate acyltransferase; Cardiolipin synthase

Genes in the diagram
Gpam, Crls1

Metabolites
Arachidonyl-CoA; CDP-DG(18:0/18:2(9Z,12Z)); Coenzyme A; Cytidine monophosphate; Cytidine triphosphate; Dihydroxyacetone phosphate; Glycerol 3-phosphate; Hydrogen Ion; LysoPA(20:4(5Z,8Z,11Z,14Z)/0:0); NAD; NADH; PA(20:4(5Z,8Z,11Z,14Z)/14:0); PG(16:0/16:0); Phosphate; Pyrophosphate; Tetradecanoyl-CoA ; Water

Description
Cardiolipin (CL) is an important component of the inner mitochondrial membrane where it constitutes about 20% of the total lipid composition. It is essential for the optimal function of numerous enzymes that are involved in mitochondrial energy metabolism (Wikipedia). Cardiolipin biosynthesis occurs mainly in the mitochondria, but there also exists an alternative synthesis route for CDP-diacylglycerol that takes place in the endoplasmic reticulum. This second route may supplement this pathway. All membrane-localized enzymes are coloured dark green in the image. First, dihydroxyacetone phosphate (or glycerone phosphate) from glycolysis is used by the cytosolic enzyme glycerol-3-phosphate dehydrogenase [NAD(+)] to synthesize sn-glycerol 3-phosphate. Second, the mitochondrial outer membrane enzyme glycerol-3-phosphate acyltransferase esterifies an acyl-group to the sn-1 position of sn-glycerol 3-phosphate to form 1-acyl-sn-glycerol 3-phosphate (lysophosphatidic acid or LPA). Third, the enzyme 1-acyl-sn-glycerol-3-phosphate acyltransferase converts LPA into phosphatidic acid (PA or 1,2-diacyl-sn-glycerol 3-phosphate) by esterifying an acyl-group to the sn-2 position of the glycerol backbone. PA is then transferred to the inner mitochondrial membrane to continue cardiolipin synthesis. Fourth, magnesium-dependent phosphatidate cytidylyltransferase catalyzes the conversion of PA into CDP-diacylglycerol. Fifth, CDP-diacylglycerol--glycerol-3-phosphate 3-phosphatidyltransferase synthesizes phosphatidylglycerophosphate (PGP). Sixth, phosphatidylglycerophosphatase and protein-tyrosine phosphatase dephosphorylates PGP to form phosphatidylglycerol (PG). Last, cardiolipin synthase catalyzes the synthesis of cardiolipin by transferring a phosphatidyl group from a second CDP-diacylglycerol to PG. It requires a divalent metal cation cofactor.

References
PMID 3027100, PMID 3755721, PMID 3015943, PMID 1721057, PMID 16682971, PMID 16141072